29391.22 (emmamglass/PATHGENN): Glyoxylate and dicarboxylate metabolism
Organism: Gemella morbillorum
4 reactions and 4 genes.
The model file names no subsystems; reactions are grouped by the subsystem or pathway that their identifiers have in BiGG, VMH, KEGG or MetaCyc, so a group may be only a fragment of its pathway.
Identifiers like gmo:NCTC11323_01401 are KEGG genes, often of other species, which seem to stand in for this genome's matching genes.

- Glycine + NAD + Tetrahydrofolate <=> 5-10-Methylenetetrahydrofolate + NADH + CO2 + NH3 in the cytosol. Aminomethyltransferase (EC 1.4.4.2, 1.8.1.4, 2.1.2.10), encoded by gmo:NCTC11323_01401.
- Ethylmalonyl-CoA <=> (2R)-ethylmalonyl-CoA in the cytosol. (2S)-ethylmalonyl-CoA epimerase (EC 5.1.99.1), encoded by rba:RB3774.
- Glycolaldehyde + H2O + NAD => NADH + 2 H+ + Glycolate in the cytosol. Glycolaldehyde Dehydrogenase (EC 1.2.1.21), encoded by gmo:NCTC11323_01480.
- NAD + Formate => NADH + CO2 in the cytosol. Nad+ Oxidoreductase (EC 1.17.1.9, 1.2.1.2), encoded by ppic:PhaeoP14_02332.

Genes: gmo:NCTC11323_01401, rba:RB3774, gmo:NCTC11323_01480, ppic:PhaeoP14_02332